Pentose and glucuronate interconversions in an organism or community that the file does not name
Subsystem of SRR9205544.asm1 (Gibbons-Lab/2021_microbiome_course_data), a genome-scale metabolic model of an organism or community that the file does not name. It holds 3 reactions and 3 genes.
The model file names no subsystems; reactions are grouped by the subsystem or pathway that their identifiers have in BiGG, VMH, KEGG or MetaCyc, so a group may be only a fragment of its pathway.

reaction | equation | compartment | EC | gene rule | PMID
Alpha-N-arabinofuranosidase | Alpha-L-Arabinan (3 subunits) + 2 H2O → 3 L-Arabinose | extracellular space | - | k141_99_15 | -
Arabinose reductase | L-Arabinose + H+ + NADPH → L Arabinitol + NADP+ | cytosol | 1.1.1.2, 1.1.1.21 | k141_25_84 or k141_32_29 | -
D-ribulokinase (D-ribulose) | ATP + D-Ribulose → ADP + H+ + D-Ribulose 5-phosphate | cytosol | 2.7.1.16, 2.7.1.47 | - | -